Tyrosine metabolism - Bacteroides fragilis 638R
KEGG pathway bfg00350
Organism: Bacteroides fragilis 638R (Prokaryotes > Bacteria > Bacteroidota > Bacteroides)
Genes are placed on KEGG's reference pathway by orthology. The organism may not use every step.
Class: Metabolism > Amino acid metabolism

## Reactions
  L-Tyrosine <=> 3-(4-Hydroxyphenyl)pyruvate. L-Tyrosine + 2-Oxoglutarate <=> 3-(4-Hydroxyphenyl)pyruvate + L-Glutamate (R00734, EC 2.6.1.1, 2.6.1.9). Catalysed by aspartate aminotransferase: aspC (BF638R_0594), BF638R_1601; histidinol-phosphate aminotransferase: BF638R_3035.
